A KEGG organism pathway
Organism: Deinococcus sp. D7000 (Prokaryotes > Bacteria > Deinococcota > Deinococcus)
Projected from a reference pathway through KEGG orthologs, so not all of it need apply to this organism.
Only part of this genome's gene assignments is listed here.

[Reaction sequence 1]
1) Acetyl-CoA <=> Acetyl phosphate. Acetyl-CoA + Orthophosphate <=> CoA + Acetyl phosphate (R00230, EC 2.3.1.8). Catalysed by phosphate acetyltransferase: pta (HLB42_16515).
2) Acetyl phosphate <=> Acetate. ATP + Acetate <=> ADP + Acetyl phosphate (R00315, EC 2.7.2.1). Catalysed by acetate kinase: HLB42_16520.

[Further reactions]
- 2-Oxoglutarate + Taurine => L-Glutamate + Sulfoacetaldehyde. Taurine + 2-Oxoglutarate <=> Sulfoacetaldehyde + L-Glutamate (R01684, EC 2.6.1.55). Catalysed by taurine---2-oxoglutarate transaminase: HLB42_19950.
- Taurine => 5-L-Glutamyl-taurine. (5-L-Glutamyl)-peptide + Taurine <=> Peptide + 5-L-Glutamyl-taurine (R01687, EC 2.3.2.2). Catalysed by gamma-glutamyltranspeptidase / glutathione hydrolase: HLB42_15225.
- L-Alanine <=> Pyruvate. L-Alanine + NAD+ + H2O <=> Pyruvate + Ammonia + NADH + H+ (R00396, EC 1.4.1.1). Catalysed by alanine dehydrogenase: ald (HLB42_01390).

The pathway described above: Taurine and hypotaurine metabolism - Deinococcus sp. D7000
KEGG pathway deid00430
Class: Metabolism > Metabolism of other amino acids

[Modules complete in this genome]
- Phosphate acetyltransferase-acetate kinase pathway, acetyl-CoA => acetate (M00579)
